Pathway: Cobalamin transport and metabolism - Zymomonas mobilis subsp. mobilis ZM4
KEGG pathway zmo04980
Organism: Zymomonas mobilis subsp. mobilis ZM4 (Prokaryotes > Bacteria > Alphaproteobacteria > Zymomonas)
Projected from a reference pathway through KEGG orthologs, so not all of it need apply to this organism.
Class: Organismal Systems > Digestive system

## Interactions and regulation (reference wiring, genes placed by orthology)
* Key: -> activation, -| inhibition, => induced expression, =| repressed expression, --- binding, -+- dissociation, ..> indirect effect, -/- lost interaction, ... state change.
* ZMO1495 [MMAB] -> Cob(II)alamin (binding/association)

## Genes
* ZMO1495: ATP/cobalamin adenosyltransferase [K00798; EC 2.5.1.17]
* ZMO1745: methionine synthase [K00548; EC 2.1.1.13]
* ZMO1746: homocysteine S-methyltransferase [K00548; EC 2.1.1.13]
